# Cardiolipin Biosynthesis CL(16:1(9Z)/18:1(9Z)/20:4(5Z,8Z,11Z,14Z)/16:1(9Z)) (SMP0069165, PW070178)

Organism: Mus musculus
Category: Metabolic

## Description
Cardiolipin (CL) is an important component of the inner mitochondrial membrane where it constitutes about 20% of the total lipid composition. It is essential for the optimal function of numerous enzymes that are involved in mitochondrial energy metabolism (Wikipedia). Cardiolipin biosynthesis occurs mainly in the mitochondria, but there also exists an alternative synthesis route for CDP-diacylglycerol that takes place in the endoplasmic reticulum. This second route may supplement this pathway. All membrane-localized enzymes are coloured dark green in the image. First, dihydroxyacetone phosphate (or glycerone phosphate) from glycolysis is used by the cytosolic enzyme glycerol-3-phosphate dehydrogenase [NAD(+)] to synthesize sn-glycerol 3-phosphate. Second, the mitochondrial outer membrane enzyme glycerol-3-phosphate acyltransferase esterifies an acyl-group to the sn-1 position of sn-glycerol 3-phosphate to form 1-acyl-sn-glycerol 3-phosphate (lysophosphatidic acid or LPA). Third, the enzyme 1-acyl-sn-glycerol-3-phosphate acyltransferase converts LPA into phosphatidic acid (PA or 1,2-diacyl-sn-glycerol 3-phosphate) by esterifying an acyl-group to the sn-2 position of the glycerol backbone. PA is then transferred to the inner mitochondrial membrane to continue cardiolipin synthesis. Fourth, magnesium-dependent phosphatidate cytidylyltransferase catalyzes the conversion of PA into CDP-diacylglycerol. Fifth, CDP-diacylglycerol--glycerol-3-phosphate 3-phosphatidyltransferase synthesizes phosphatidylglycerophosphate (PGP). Sixth, phosphatidylglycerophosphatase and protein-tyrosine phosphatase dephosphorylates PGP to form phosphatidylglycerol (PG). Last, cardiolipin synthase catalyzes the synthesis of cardiolipin by transferring a phosphatidyl group from a second CDP-diacylglycerol to PG. It requires a divalent metal cation cofactor.

## Steps
1. NADH + Dihydroxyacetone phosphate + Hydrogen Ion => NAD + Glycerol 3-phosphate; catalysed by Glycerol-3-phosphate dehydrogenase [NAD(+)], cytoplasmic (Gpd1)
2. Palmitoleyl-CoA + Glycerol 3-phosphate => Coenzyme A + LPA(16:1(9Z)/0:0); catalysed by Glycerol-3-phosphate acyltransferase 1, mitochondrial (Gpam)
3. LPA(16:1(9Z)/0:0) + Oleoyl-CoA => PA(16:1(9Z)/18:1(9Z)) + Coenzyme A; catalysed by 1-acyl-sn-glycerol-3-phosphate acyltransferase epsilon (Agpat5)
4. Transport: PA(16:1(9Z)/18:1(9Z)) [Mitochondrial Outer Membrane] => PA(16:1(9Z)/18:1(9Z)) [Mitochondrial Inner Membrane]
5. PA(16:1(9Z)/18:1(9Z)) + Cytidine triphosphate => Pyrophosphate + CDP-DG(16:1(9Z)/18:1(9Z)); catalysed by Phosphatidate cytidylyltransferase 2 (Cds2); EC 2.7.7.41
6. Glycerol 3-phosphate + CDP-DG(16:1(9Z)/18:1(9Z)) => Cytidine monophosphate + PGP(16:1(9Z)/18:1(9Z)); catalysed by CDP-diacylglycerol--glycerol-3-phosphate 3-phosphatidyltransferase, mitochondrial (Pgs1); EC 2.7.8.5
7. Water + PGP(16:1(9Z)/18:1(9Z)) => PG(16:1(9Z)/18:1(9Z)) + Phosphate; catalysed by Phosphatidylglycerophosphatase and protein-tyrosine phosphatase 1 (Ptpmt1)
8. PG(16:1(9Z)/18:1(9Z)) + CDP-DG(20:4(5Z,8Z,11Z,14Z)/16:1(9Z)) => CL(16:1(9Z)/18:1(9Z)/20:4(5Z,8Z,11Z,14Z)/16:1(9Z)) + Cytidine monophosphate; catalysed by Cardiolipin synthase (CMP-forming) (Crls1)

## Linked pathways
Glycolysis via Dihydroxyacetone phosphate

## Proteins
Glycerol-3-phosphate acyltransferase 1, mitochondrial (Gpam, Q61586); Phosphatidylglycerophosphatase and protein-tyrosine phosphatase 1 (Ptpmt1, Q66GT5); CDP-diacylglycerol--glycerol-3-phosphate 3-phosphatidyltransferase, mitochondrial (Pgs1, Q8BHF7); Phosphatidate cytidylyltransferase 2 (Cds2, Q99L43); 1-acyl-sn-glycerol-3-phosphate acyltransferase epsilon (Agpat5, Q9D1E8); Cardiolipin synthase (CMP-forming) (Crls1, Q80ZM8); Glycerol-3-phosphate dehydrogenase [NAD(+)], cytoplasmic (Gpd1, P13707)

## Metabolites
CDP-DG(16:1(9Z)/18:1(9Z)); CDP-DG(20:4(5Z,8Z,11Z,14Z)/16:1(9Z)); CL(16:1(9Z)/18:1(9Z)/20:4(5Z,8Z,11Z,14Z)/16:1(9Z)); Coenzyme A; Cytidine monophosphate; Cytidine triphosphate; Dihydroxyacetone phosphate; Glycerol 3-phosphate; Hydrogen Ion; LPA(16:1(9Z)/0:0); NAD; NADH; Oleoyl-CoA; PA(16:1(9Z)/18:1(9Z)); PG(16:1(9Z)/18:1(9Z)); PGP(16:1(9Z)/18:1(9Z)); Palmitoleyl-CoA; Phosphate; Pyrophosphate; Water